One subsystem of AGORA2 Shigella flexneri 6603 63, a genome-scale metabolic model of Shigella flexneri 6603 63, version 2.01: 13 reactions and 14 genes.

1. 4-amino-5-hydroxymethyl-2-methylpyrimidine synthetase
   5-amino-1-(5-phospho-D-ribosyl)imidazole + Water => 4-Amino-5-hydroxymethyl-2-methylpyrimidine + glycolaldehyde + 0.5 O2 + hydrogenphosphate  (cytosol)
   Genes: BD04_RS00085

2. hydroxymethylpyrimidine kinase (ATP), EC 2.7.1.49
   4-Amino-5-hydroxymethyl-2-methylpyrimidine + ATP => 4-Amino-2-methyl-5-phosphomethylpyrimidine + ADP + proton  (cytosol)
   Genes: BD04_RS12705

3. phosphomethylpyrimidine kinase, EC 2.7.4.7
   4-Amino-2-methyl-5-phosphomethylpyrimidine + ATP => 2-Methyl-4-amino-5-hydroxymethylpyrimidine diphosphate + ADP  (cytosol)
   Genes: 766161.3.2571_18.peg

4. thiamine-phosphate diphosphorylase, EC 2.5.1.3
   2-Methyl-4-amino-5-hydroxymethylpyrimidine diphosphate + 4-Methyl-5-(2-phosphoethyl)-thiazole + proton => Diphosphate + Thiamin monophosphate  (cytosol)
   Genes: BD04_RS00090

5. thiamine-phosphate kinase, EC 2.7.4.16
   ATP + Thiamin monophosphate => ADP + Thiamine diphosphate  (cytosol)
   Genes: BD04_RS02325

6. Thiamine-phosphate diphosphorylase
   2-Methyl-4-amino-5-hydroxymethylpyrimidine diphosphate + 4-Methyl-5-[2-(phosphonooxy)ethyl]-1,3-thiazole-2-carboxylate + 2 proton <=> Carbon dioxide + Diphosphate + Thiamin monophosphate  (cytosol)
   Genes: 766161.3.17_5.peg

7. 4-amino-2-methyl-5-phosphomethylpyrimidine synthetase
   5-amino-1-(5-phospho-D-ribosyl)imidazole + Water + Nicotinamide adenine dinucleotide => 4-Amino-2-methyl-5-phosphomethylpyrimidine + 2 Formate + 3 proton + Nicotinamide adenine dinucleotide - reduced  (cytosol)

8. 4-amino-2-methyl-5-phosphomethylpyrimidine synthetase
   5-amino-1-(5-phospho-D-ribosyl)imidazole + S-Adenosyl-L-methionine => 4-Amino-2-methyl-5-phosphomethylpyrimidine + carbon monoxide + 5-Deoxyadenosine + Formate + 2 proton + L-methionine  (cytosol)
   Genes: 766161.3.16_16.peg

9. hydroxyethylthiazole kinase, EC 2.7.1.50
   4-Methyl-5-(2-hydroxyethyl)-thiazole + ATP => 4-Methyl-5-(2-phosphoethyl)-thiazole + ADP + proton  (cytosol)
   Genes: BD04_RS12710

10. tRNA uracil 4-sulfurtransferase
   Adenylyl-[ThiS protein] + S-sulfanylcysteine-[IscS protein] + Nicotinamide adenine dinucleotide phosphate - reduced <=> AMP + HS-[IscS protein] + Nicotinamide adenine dinucleotide phosphate + Thiocarboxy-[ThiS protein]  (cytosol)
   Genes: 766161.3.448_15.peg

11. Thiazole synthase
   1-deoxy-D-xylulose 5-phosphate + Iminoglycine + Thiocarboxy-[ThiS protein] <=> 2-[(2R,5Z)-2-Carboxy-4-methylthiazol-5(2H)-ylidene]ethyl phosphate + 2 Water + proton + [ThiS protein]  (cytosol)
   Genes: 766161.3.20.peg

12. thiazole phosphate synthesis
   ATP + L-cysteine + 1-deoxy-D-xylulose 5-phosphate + L-tyrosine => 4-Hydroxy-benzyl alcohol + 4-Methyl-5-(2-phosphoethyl)-thiazole + L-alanine + AMP + Carbon dioxide + Water + proton + Diphosphate  (cytosol)
   Genes: BD04_RS00095 and unknown gene and BD04_RS00105 and unknown gene and BD04_RS00100 and unknown gene

13. thiamine kinase, EC 2.7.1.89
   ATP + Thiamin => ADP + proton + Thiamin monophosphate  (cytosol)
   Genes: BD04_RS06810

Subsystem: Thiamine metabolism